Peptidoglycan biosynthesis - Acetobacter pasteurianus IFO 3283-26
KEGG pathway apx00550
Organism: Acetobacter pasteurianus IFO 3283-26 (Prokaryotes > Bacteria > Alphaproteobacteria > Acetobacter)
Derived from the reference map by orthology, which does not show that the pathway is active here.
Only part of this genome's gene assignments is listed here.
Class: Metabolism > Glycan biosynthesis and metabolism

Reactions:
* UDP-N-acetyl-alpha-D-glucosamine => UDP-N-acetyl-3-(1-carboxyvinyl)-D-glucosamine. Phosphoenolpyruvate + UDP-N-acetyl-alpha-D-glucosamine <=> UDP-N-acetyl-3-(1-carboxyvinyl)-D-glucosamine + Orthophosphate (R00660, EC 2.5.1.7). Catalysed by UDP-N-acetylglucosamine 1-carboxyvinyltransferase: APA26_03880.
* UDP-N-acetyl-3-(1-carboxyvinyl)-D-glucosamine => UDP-N-acetylmuramate. UDP-N-acetylmuramate + NAD+ <=> UDP-N-acetyl-3-(1-carboxyvinyl)-D-glucosamine + NADH + H+ (R03191, EC 1.3.1.98). Catalysed by UDP-N-acetylmuramate dehydrogenase: APA26_19010.
* UDP-N-acetylmuramate => UDP-N-acetylmuramoyl-L-alanine. ATP + UDP-N-acetylmuramate + L-Alanine <=> ADP + Orthophosphate + UDP-N-acetylmuramoyl-L-alanine (R03193, EC 6.3.2.8). Catalysed by UDP-N-acetylmuramate--alanine ligase: APA26_19000.
* UDP-N-acetylmuramoyl-L-alanine => UDP-N-acetylmuramoyl-L-alanyl-D-glutamate. ATP + UDP-N-acetylmuramoyl-L-alanine + D-Glutamate <=> ADP + Orthophosphate + UDP-N-acetylmuramoyl-L-alanyl-D-glutamate (R02783, EC 6.3.2.9). Catalysed by UDP-N-acetylmuramoylalanine--D-glutamate ligase: APA26_18970.
* UDP-N-acetylmuramoyl-L-alanyl-gamma-D-glutamyl-L-lysine + D-Alanyl-D-alanine => UDPMurNAc(oyl-L-Ala-D-gamma-Glu-L-Lys-D-Ala-D-Ala). ATP + UDP-N-acetylmuramoyl-L-alanyl-gamma-D-glutamyl-L-lysine + D-Alanyl-D-alanine <=> ADP + Orthophosphate + UDPMurNAc(oyl-L-Ala-D-gamma-Glu-L-Lys-D-Ala-D-Ala) (R04573, EC 6.3.2.10). Catalysed by UDP-N-acetylmuramoyl-tripeptide--D-alanyl-D-alanine ligase: APA26_18950.
* UDPMurNAc(oyl-L-Ala-D-gamma-Glu-L-Lys-D-Ala-D-Ala) + di-trans,poly-cis-Undecaprenyl phosphate => MurAc(oyl-L-Ala-D-gamma-Glu-L-Lys-D-Ala-D-Ala)-diphospho-undecaprenol. UDPMurNAc(oyl-L-Ala-D-gamma-Glu-L-Lys-D-Ala-D-Ala) + di-trans,poly-cis-Undecaprenyl phosphate <=> UMP + MurAc(oyl-L-Ala-D-gamma-Glu-L-Lys-D-Ala-D-Ala)-diphospho-undecaprenol (R05629, EC 2.7.8.13). Catalysed by phospho-N-acetylmuramoyl-pentapeptide-transferase: APA26_18960.
* MurAc(oyl-L-Ala-D-gamma-Glu-L-Lys-D-Ala-D-Ala)-diphospho-undecaprenol => Undecaprenyl-diphospho-N-acetylmuramoyl-(N-acetylglucosamine)-L-alanyl-gamma-D-glutamyl-L-lysyl-D-alanyl-D-alanine. MurAc(oyl-L-Ala-D-gamma-Glu-L-Lys-D-Ala-D-Ala)-diphospho-undecaprenol + UDP-N-acetyl-alpha-D-glucosamine <=> Undecaprenyl-diphospho-N-acetylmuramoyl-(N-acetylglucosamine)-L-alanyl-gamma-D-glutamyl-L-lysyl-D-alanyl-D-alanine + UDP (R05662, EC 2.4.1.227). Catalysed by UDP-N-acetylglucosamine--N-acetylmuramyl-(pentapeptide) pyrophosphoryl-undecaprenol N-acetylglucosamine transferase: APA26_18990.
* UDP-N-acetylmuramoyl-L-alanyl-D-glutamate => UDP-N-acetylmuramoyl-L-alanyl-gamma-D-glutamyl-meso-2,6-diaminopimelate. ATP + UDP-N-acetylmuramoyl-L-alanyl-D-glutamate + meso-2,6-Diaminoheptanedioate <=> ADP + Orthophosphate + UDP-N-acetylmuramoyl-L-alanyl-gamma-D-glutamyl-meso-2,6-diaminopimelate (R02788, EC 6.3.2.13). Catalysed by UDP-N-acetylmuramoyl-L-alanyl-D-glutamate--2,6-diaminopimelate ligase: APA26_18940.
* UDP-N-acetylmuramoyl-L-alanyl-gamma-D-glutamyl-meso-2,6-diaminopimelate + D-Alanyl-D-alanine => UDP-N-acetylmuramoyl-L-alanyl-D-glutamyl-6-carboxy-L-lysyl-D-alanyl-D-alanine. ATP + UDP-N-acetylmuramoyl-L-alanyl-gamma-D-glutamyl-meso-2,6-diaminopimelate + D-Alanyl-D-alanine <=> ADP + Orthophosphate + UDP-N-acetylmuramoyl-L-alanyl-D-glutamyl-6-carboxy-L-lysyl-D-alanyl-D-alanine (R04617, EC 6.3.2.10). Catalysed by UDP-N-acetylmuramoyl-tripeptide--D-alanyl-D-alanine ligase: APA26_18950.
* UDP-N-acetylmuramoyl-L-alanyl-D-glutamyl-6-carboxy-L-lysyl-D-alanyl-D-alanine + di-trans,poly-cis-Undecaprenyl phosphate => Undecaprenyl-diphospho-N-acetylmuramoyl-L-alanyl-D-glutamyl-meso-2,6-diaminopimeloyl-D-alanyl-D-alanine. UDP-N-acetylmuramoyl-L-alanyl-D-glutamyl-6-carboxy-L-lysyl-D-alanyl-D-alanine + di-trans,poly-cis-Undecaprenyl phosphate <=> UMP + Undecaprenyl-diphospho-N-acetylmuramoyl-L-alanyl-D-glutamyl-meso-2,6-diaminopimeloyl-D-alanyl-D-alanine (R05630, EC 2.7.8.13). Catalysed by phospho-N-acetylmuramoyl-pentapeptide-transferase: APA26_18960.
* Undecaprenyl-diphospho-N-acetylmuramoyl-L-alanyl-D-glutamyl-meso-2,6-diaminopimeloyl-D-alanyl-D-alanine => Undecaprenyl-diphospho-N-acetylmuramoyl-(N-acetylglucosamine)-L-alanyl-D-glutamyl-meso-2,6-diaminopimeloyl-D-alanyl-D-alanine. Undecaprenyl-diphospho-N-acetylmuramoyl-L-alanyl-D-glutamyl-meso-2,6-diaminopimeloyl-D-alanyl-D-alanine + UDP-N-acetyl-alpha-D-glucosamine <=> Undecaprenyl-diphospho-N-acetylmuramoyl-(N-acetylglucosamine)-L-alanyl-D-glutamyl-meso-2,6-diaminopimeloyl-D-alanyl-D-alanine + UDP (R05032, EC 2.4.1.227). Catalysed by UDP-N-acetylglucosamine--N-acetylmuramyl-(pentapeptide) pyrophosphoryl-undecaprenol N-acetylglucosamine transferase: APA26_18990.
* UDP-N-acetyl-3-(1-carboxyvinyl)-D-glucosamine => UDP-N-acetylmuramate. UDP-N-acetylmuramate + NADP+ <=> UDP-N-acetyl-3-(1-carboxyvinyl)-D-glucosamine + NADPH + H+ (R03192, EC 1.3.1.98). Catalysed by UDP-N-acetylmuramate dehydrogenase: APA26_19010.
* D-Alanine <=> D-Alanyl-D-alanine. ATP + 2 D-Alanine <=> ADP + Orthophosphate + D-Alanyl-D-alanine (R01150, EC 6.3.2.4). Catalysed by D-alanine-D-alanine ligase: APA26_19020.
* trans,trans-Farnesyl diphosphate => di-trans,poly-cis-Undecaprenyl diphosphate. trans,trans-Farnesyl diphosphate + 8 Isopentenyl diphosphate <=> di-trans,poly-cis-Undecaprenyl diphosphate + 8 Diphosphate (R06447, EC 2.5.1.31). Catalysed by undecaprenyl diphosphate synthase: APA26_06520.
* di-trans,poly-cis-Undecaprenyl diphosphate => di-trans,poly-cis-Undecaprenyl phosphate. di-trans,poly-cis-Undecaprenyl diphosphate + H2O <=> di-trans,poly-cis-Undecaprenyl phosphate + Orthophosphate (R05627, EC 3.6.1.27). Catalysed by undecaprenyl-diphosphatase: APA26_11380.

Other genes on the map:
* ftsI (APA26_18930): cell division transpeptidase protein FtsI [K03587; EC 3.4.16.4]
* ftsW (APA26_18980): peptidoglycan glycosyltransferase [K03588; EC 2.4.99.28]
* APA26_00650: penicillin-binding protein 1A [K05366; EC 2.4.99.28, 3.4.16.4]
* ftsI (APA26_00730): cell division transpeptidase protein FtsI [K05515; EC 3.4.16.4]
* rodA (APA26_00720): peptidoglycan glycosyltransferase [K05837; EC 2.4.99.28]
* APA26_11440: D-alanyl-D-alanine serine-type carboxypeptidase [K07258; EC 3.4.16.4]
